658086.0 (lanl/friendlyNets): genome-scale metabolic model of Lachnospiraceae bacterium 3_1_57FAA_CT1
File 658086.0.xml in the GitHub repository lanl/friendlyNets.

The model has 1143 reactions, 1087 metabolites and 1292 genes. Metabolites by compartment: cytosol 986, extracellular space 101.
The model file names no subsystems; reactions are grouped by the subsystem or pathway that their identifiers have in BiGG, VMH, KEGG or MetaCyc, so a group may be only a fragment of its pathway.

Subsystems (reactions, genes):
- Reactions with no subsystem: 254, 261
- Transport: 121, 432
- Exchange and demand reactions: 104, 0
- Purine metabolism: 58, 61
- Pyrimidine metabolism: 48, 50
- Porphyrin and chlorophyll metabolism: 33, 24
- Fatty acid biosynthesis: 24, 14
- Glycine, serine and threonine metabolism: 22, 34
- Pentose and glucuronate interconversions: 18, 19
- Arginine and proline metabolism: 18, 32
- Pentose phosphate pathway: 18, 31
- Phenylalanine, tyrosine and tryptophan biosynthesis: 18, 18
- Amino sugar and nucleotide sugar metabolism: 16, 24
- Galactose metabolism: 16, 30
- Glycolysis / Gluconeogenesis: 15, 27
- Fructose and mannose metabolism: 15, 18
- Lysine biosynthesis: 15, 15
- Cysteine and methionine metabolism: 14, 19
- Alanine, aspartate and glutamate metabolism: 14, 27
- Starch and sucrose metabolism: 13, 33
- Nicotinate and nicotinamide metabolism: 13, 13
- Terpenoid backbone biosynthesis: 12, 7
- Histidine metabolism: 11, 12
- Ubiquinone and other terpenoid-quinone biosynthesis: 11, 7
- Folate biosynthesis: 10, 9
- Valine, leucine and isoleucine biosynthesis: 10, 15
- biotin biosynthesis I: 10, 5
- Pantothenate and CoA biosynthesis: 9, 8
- One carbon pool by folate: 9, 8
- Vitamin B6 metabolism: 9, 7
- Glyoxylate and dicarboxylate metabolism: 8, 12
- Thiamine metabolism: 8, 6
- Peptidoglycan biosynthesis: 7, 7
- Streptomycin biosynthesis: 7, 21
- Propanoate metabolism: 7, 22
- Pyruvate metabolism: 7, 18
- Citrate cycle (TCA cycle): 6, 6
- Fatty acid elongation: 6, 2
- Biotin metabolism: 6, 1
- Methane metabolism: 5, 9
- Glycerolipid metabolism: 5, 10
- Inositol phosphate metabolism: 5, 4
- Valine, leucine and isoleucine degradation: 5, 5
- Glycerophospholipid metabolism: 5, 5
- Lipopolysaccharide biosynthesis: 5, 8
- Phenylalanine metabolism: 3, 12
- Carbon fixation in photosynthetic organisms: 3, 12
- D-Alanine metabolism: 3, 3
- superpathway of chorismate metabolism: 3, 1
- Butanoate metabolism: 3, 5
- D-Glutamine and D-glutamate metabolism: 3, 4
- Naphthalene degradation: 3, 1
- ubiquinol-8 biosynthesis (eukaryotic): 3, 0
- glycine biosynthesis II: 3, 0
- Benzoate degradation: 2, 3
- Taurine and hypotaurine metabolism: 2, 3
- Phosphonate and phosphinate metabolism: 2, 2
- Riboflavin metabolism: 2, 1
- Lipoic acid metabolism: 2, 1
- Nitrogen metabolism: 2, 1
- ATP biosynthesis: 2, 8
- adenosylcobalamin biosynthesis II (aerobic): 2, 1
- Lysine degradation: 2, 1
- long-chain fatty acid activation: 2, 2
- enterobacterial common antigen biosynthesis: 2, 1
- superpathway of fucose and rhamnose degradation: 2, 3
- L-methionine biosynthesis I: 2, 0
- Biosynthesis of siderophore group nonribosomal peptides: 1, 1
- D-arabinose degradation II: 1, 1
- Polycyclic aromatic hydrocarbon degradation: 1, 1
- 2-deoxy-D-glucose 6-phosphate degradation: 1, 1
- Fatty Acid Degradation: 1, 2
- poly(ribitol phosphate) wall teichoic acid biosynthesis I (B. subtilis): 1, 3
- Steroid hormone biosynthesis: 1, 14
- L-lysine biosynthesis I: 1, 2
- catechol degradation to beta-ketoadipate: 1, 1
- superoxide radicals degradation: 1, 1
- choline-O-sulfate degradation: 1, 9
- Aminoacyl-tRNA biosynthesis: 1, 1
- Dioxin degradation: 1, 1
- rubber biosynthesis: 1, 1
- glycerol degradation V: 1, 3
- Glutathione metabolism: 1, 6
- heterolactic fermentation: 1, 1
- Tyrosine metabolism: 1, 1
- superpathway of methylglyoxal degradation: 1, 1
- Sulfur metabolism: 1, 3
- phenylmercury acetate degradation: 1, 1
- aerobic respiration I (cytochrome c): 1, 1
- Carbon fixation pathways in prokaryotes: 1, 1
- beta-Alanine metabolism: 1, 2
- Aminobenzoate degradation: 1, 2
- 9-decynoate biosynthesis: 1, 3
- sedoheptulose bisphosphate bypass: 1, 2
- pentose phosphate pathway (oxidative branch) I: 1, 1
- Xylene degradation: 1, 1
- thiamine diphosphate biosynthesis I (E. coli): 1, 1
- prenylated FMNH2 biosynthesis: 1, 1
- pyruvate fermentation to acetate and lactate I: 1, 1
- S-methyl-5'-thioadenosine degradation III: 1, 1
- methylerythritol phosphate pathway I: 1, 1
- glycogen degradation I: 1, 2
- Tryptophan metabolism: 1, 0
- L-lysine degradation VII: 1, 0
- pyridoxal 5'-phosphate biosynthesis II: 1, 0
- mixed acid fermentation: 1, 0
- L-cysteine degradation II: 1, 0

Biomass reaction biomass: 0.00719528 Siroheme + 0.00719528 Mn2+ + 0.0251172 Phosphatidylglycerol dioctadecanoyl + 0.0251172 phosphatidylethanolamine dioctadecanoyl + 0.00719528 Heme + 0.0251172 Stearoylcardiolipin (B. subtilis) + 0.00309563 Stearoyllipoteichoic acid (n=24), linked, N-acetyl-D-glucosamine + 0.00309563 tcam + 0.00719528 Ca2+ + 0.00309563 Stearoyllipoteichoic acid (n=24), linked, D-alanine substituted + 0.00719528 Cl- + 0.0116907 dGTP + 0.00719528 S-Adenosyl-L-methionine + 0.409331 Glycine + 0.176189 L-Phenylalanine + RNA transcription + Protein biosynthesis + 0.161028 L-Proline + 0.00719528 Calomide + 0.00719528 Tetrahydrofolate + 0.00719528 FAD + 0.0544956 L-Tryptophan + 0.0151845 TTP + 0.0424026 GTP + 0.00309563 glycerol teichoic acid (n=45), linked, unsubstituted + 0.11104 L-Tyrosine + 0.186842 L-Threonine + 0.00309563 Stearoyllipoteichoic acid (n=24), linked, unsubstituted + 0.267561 L-Alanine + 0.00719528 Sulfate + 0.0261242 CTP + 0.00309563 Stearoyllipoteichoic acid (n=24), linked, glucose substituted + 0.261005 L-Glutamine + 41.2914 ATP + 0.00719528 NADP + 0.056954 L-Cysteine + 0.00719528 Fe2+ + 0.00719528 BIOT + 0.193398 L-Arginine + 0.00719528 Putrescine + 0.34746 L-Leucine + 0.00719528 UDP-N-acetylglucosamine + 0.00719528 CoA + 0.00719528 ACP + 0.00719528 Spermidine + 0.148326 L-Aspartate + 0.00719528 TPP + 0.00309563 glycerol teichoic acid (n=45), linked, D-ala substituted + 0.00719528 Mg + 0.00309563 Bactoprenyl diphosphate + 0.00719528 NAD + DNA replication + 0.261005 L-Glutamate + 0.00309563 Peptidoglycan polymer (n subunits) + 0.0151845 dATP + 0.00719528 FMN + 0.00719528 K+ + 0.216753 L-Serine + 0.00719528 GSH + 0.00719528 Zn2+ + 0.00719528 Menaquinone 8 + 0.307716 L-Valine + 0.148326 L-Asparagine + 41.257 H+ + 0.0819482 L-Histidine + 0.113498 L-Methionine + 0.0116907 dCTP + 0.00719528 Riboflavin + 0.270429 L-Isoleucine + 0.0282247 UTP + 0.00719528 5-Methyltetrahydrofolate + 0.00719528 fe3 + 0.323695 L-Lysine + 0.00719528 10-Formyltetrahydrofolate + 0.00309563 glycerol teichoic acid (n=45), linked, glucose substituted + 0.00719528 Ubiquinone-8 + 0.00719528 Co2+ + 0.00719528 Cu2+ + 0.00719528 Pyridoxal phosphate + 0.00719528 2-Demethylmenaquinone 8 => 0.00719528 apo-ACP + Biomass + 0.00719528 Cobinamide + 41.2498 Phosphate + 0.00719528 Dimethylbenzimidazole + 41.257 ADP + 0.0123825 Peptidoglycan polymer (n-1 subunits) + 45.354 H2O + 0.184897 PPi